Lactobacillus rhamnosus strain Lrh45 (Tjmoutinho/Lactobacillus), a genome-scale metabolic model of Lacticaseibacillus rhamnosus: subsystems with one or two reactions
The model file names no subsystems; reactions are grouped by the subsystem or pathway that their identifiers have in BiGG, VMH, KEGG or MetaCyc, so a group may be only a fragment of its pathway.

Limonene and pinene degradation
1. trans-2-Methyl-5-isopropylhexa-2,5-dienal dehydrogenase, EC 1.2.1.-
   H2O + NAD + trans-2-Methyl-5-isopropylhexa-2,5-dienal <-> NADH + 2 H+ + trans-2-Methyl-5-isopropylhexa-2,5-dienoic acid  (cytosol)
   Genes: 47715_._174_._peg_._1177
2. cis-2-Methyl-5-isopropylhexa-2,5-dienal dehydrogenase, EC 1.2.1.-
   H2O + NAD + cis-2-Methyl-5-isopropylhexa-2,5-dienal <-> NADH + 2 H+ + cis-2-Methyl-5-isopropylhexa-2,5-dienoic acid  (cytosol)
   Genes: 47715_._174_._peg_._1177

S-adenosyl-L-methionine cycle I
1. S-ribosylhomocysteine lyase, EC 4.4.1.21
   S-Ribosylhomocysteine -> Homocysteine + 4-5-dihydroxy-2-3-pentanedione  (cytosol)
   Genes: 47715_._174_._peg_._2479 or 47715_._174_._peg_._2946

superpathway of purines degradation in plants
1. Guanosine aminohydrolase, EC 3.5.4.15
   H2O + H+ + Guanosine <-> NH3 + Xanthosine  (cytosol)
   Genes: 47715_._174_._peg_._290

glycerol-3-phosphate to cytochrome bo oxidase electron transfer
1. sn-glycerol 3-phosphate:ubiquinone-8 oxidoreductase, EC 1.1.5.3, 1.1.99.5
   Glycerol-3-phosphate + Ubiquinone-8 -> Glycerone-phosphate + Ubiquinol-8  (cytosol)
   Genes: 47715_._174_._peg_._3694 or 47715_._174_._peg_._603
2. anaerobic glycerol-3-phosphate dehydrogenase, EC 1.1.5.3, 1.1.99.5
   Glycerol-3-phosphate + 2-Demethylmenaquinone 8 -> Glycerone-phosphate + 2-Demethylmenaquinol 8  (cytosol)
   Genes: 47715_._174_._peg_._3694 or 47715_._174_._peg_._603

(aminomethyl)phosphonate degradation
1. diphosphate phosphohydrolase, EC 3.6.1.1
   H2O + PPi -> 2 Phosphate + H+  (cytosol)
   Genes: 47715_._174_._peg_._2251

beta-Alanine metabolism
1. N-Acetyl-beta-alanine amidohydrolase, EC 3.5.1.21
   H2O + N-Acetyl-beta-alanine <-> Acetate + beta-Alanine  (cytosol)
   Genes: 47715_._174_._peg_._1485 or 47715_._174_._peg_._2891
2. beta-alanyl-CoA ammonia-lyase (acryloyl-CoA-forming), EC 4.3.1.6
   beta-Alanyl-CoA <-> NH3 + Acrylyl-CoA  (cytosol)
   Genes: 47715_._174_._peg_._2774 or 47715_._174_._peg_._569 or 47715_._174_._peg_._570

Phosphonate and phosphinate metabolism
1. CTP:ethanolamine-phosphate cytidylyltransferase, EC 2.7.7.14
   CTP + Ciliatine <-> PPi + H+ + CMPciliatine  (cytosol)
   Genes: 47715_._174_._peg_._2030 or 47715_._174_._peg_._233

pyruvate fermentation to opines
1. N-(D-1-carboxyethyl)-beta-alanine:NAD+ oxidoreductase (beta-alanine-forming), EC 1.5.1.26
   H2O + NAD + beta-Alanopine <-> NADH + Pyruvate + H+ + beta-Alanine  (cytosol)
   Genes: 47715_._174_._peg_._3686

Fatty Acid Degradation
1. Acetyl-CoA:acetyl-CoA C-acetyltransferase, EC 2.3.1.9
   2 Acetyl-CoA <-> CoA + Acetoacetyl-CoA  (cytosol)
   Genes: 47715_._174_._peg_._3689 or 47715_._174_._peg_._3689
2. primary_alcohol:NAD+ oxidoreductase, EC 1.1.1.1, 1.1.1.71
   NAD + 1-Alcohol <-> NADH + H+ + RCHO  (cytosol)
   Genes: 47715_._174_._peg_._247 or 47715_._174_._peg_._2834

Steroid biosynthesis
1. rxn07312, EC 2.1.1.41
   S-Adenosyl-L-methionine + Cycloartenol <-> S-Adenosyl-homocysteine + H+ + 24-Methylenecycloartanol  (cytosol)
   Genes: 47715_._174_._peg_._3687
2. S-Adenosyl-L-methionine:zymosterol C-methyltransferase, EC 2.1.1.41
   S-Adenosyl-L-methionine + Zymosterol <-> S-Adenosyl-homocysteine + H+ + Fecosterol  (cytosol)
   Genes: 47715_._174_._peg_._3687

fructan biosynthesis
1. sucrose:sucrose 1'-beta-D-fructosyltransferase, EC 2.4.1.99
   2 Sucrose <-> D-Glucose + 1F-beta-D-Fructosylsucrose  (cytosol)
   Genes: 47715_._174_._peg_._2305 or 47715_._174_._peg_._2474 or 47715_._174_._peg_._2889 or 47715_._174_._peg_._717

glycerol degradation I
1. glycerol transport in/out via diffusion reversible
   Glycerol [cytosol] <-> Glycerol [extracellular]
   Genes: 47715_._174_._peg_._1538 or 47715_._174_._peg_._889

citrate lyase activation
1. ATP:3'-dephospho-CoA 5-triphosphoribosyltransferase, EC 2.4.2.52, 2.7.8.25
   ATP + Dephospho-CoA <-> Adenine + 2'-(5''-triphosphoribosyl)-3'-dephospho-CoA  (cytosol)
   Genes: 47715_._174_._peg_._741

Primary bile acid biosynthesis
1. 3alpha,7alpha,12alpha-trihydroxy-5beta-cholanoyl-CoA:propanoyl-CoA C-acyltransferase, EC 2.3.1.176
   Propionyl-CoA + Choloyl-CoA <-> CoA + 3alpha,7alpha,12alpha-Trihydroxy-5beta-24-oxocholestanoyl-CoA  (cytosol)
   Genes: 47715_._174_._peg_._1891
2. Propanoyl-CoA:acetyl-CoA C-acyltransferase, EC 2.3.1.176
   Propionyl-CoA + Chenodeoxycholoyl-CoA <-> CoA + 3alpha,7alpha-Dihydroxy-5beta-24-oxocholestanoyl-CoA  (cytosol)
   Genes: 47715_._174_._peg_._1891

Clavulanic acid biosynthesis
1. rxn03762, EC 2.5.1.66
   L-Arginine + Glyceraldehyde3-phosphate <-> Phosphate + H+ + L-N2-(2-Carboxyethyl)arginine  (cytosol)
   Genes: 47715_._174_._peg_._2553 or 47715_._174_._peg_._2554

Aminobenzoate degradation
1. Acylamide aminohydrolase, EC 3.5.1.4
   H2O + Benzamide -> NH3 + Benzoate  (cytosol)
   Genes: 47715_._174_._peg_._516

Synthesis and degradation of ketone bodies
1. acetyl-CoA:acetoacetyl-CoA C-acetyltransferase (thioester-hydrolysing, carboxymethyl-forming), EC 2.3.3.10, 4.1.3.5
   H2O + Acetyl-CoA + Acetoacetyl-CoA -> CoA + H+ + HMG-CoA  (cytosol)
   Genes: 47715_._174_._peg_._209

Arachidonic acid metabolism
1. Glutathione: 15-HPETE oxidoreductase, EC 1.11.1.9
   2 GSH + 15(S)-HPETE <-> H2O + Oxidized glutathione + 15(S)-HETE  (cytosol)
   Genes: 47715_._174_._peg_._631
2. Glutathione: 5-HPETE oxidoreductase, EC 1.11.1.9
   2 GSH + 5(S)-HPETE <-> H2O + Oxidized glutathione + 5-HETE  (cytosol)
   Genes: 47715_._174_._peg_._631

Ether lipid metabolism
1. rxn07261, EC 2.7.8.1
   CMP + 2 H+ + Plasmenylethanolamine <-> CDPethanolamine + 1-Alkenyl-2-acylglycerol  (cytosol)
   Genes: 47715_._174_._peg_._1580 or 47715_._174_._peg_._450
2. CDPethanolamine:1-alkyl-2-acylglycerol ethanolaminephosphotransferase, EC 2.7.8.1
   CDPethanolamine + 1-Alkyl-2-acylglycerol <-> CMP + 2 H+ + 1-Alkyl-2-acylglycerophosphoethanolamine  (cytosol)
   Genes: 47715_._174_._peg_._1580 or 47715_._174_._peg_._450

Lipoic acid metabolism
1. ATP:lipoate adenylyltransferase, EC 2.7.7.63
   ATP + Lipoate <-> PPi + Lipoyl-AMP  (cytosol)
   Genes: 47715_._174_._peg_._2757

succinoglycan biosynthesis
1. UDP galactose:undecaprenyl-phosphate galactose phosphotransferase, EC 2.7.8.6
   UDP-galactose + Undecaprenylphosphate <-> UMP + alpha-D-Galactosyl-diphosphoundecaprenol  (cytosol)
   Genes: 47715_._174_._peg_._1452

Selenocompound metabolism
1. selenophosphate:L-seryl-tRNASec selenium transferase, EC 2.9.1.1
   H+ + Selenophosphate + L-Seryl-tRNA(Sec) <-> Phosphate + L-Selenocysteinyl-tRNA(Sec)  (cytosol)
   Genes: 47715_._174_._peg_._3475 or 47715_._174_._peg_._935

Polycyclic aromatic hydrocarbon degradation
1. rxn03921, EC 1.2.1.-
   H2O + NAD + 1-Hydroxy-2-naphthaldehyde <-> NADH + 2 H+ + 1-Hydroxy-2-naphthoate  (cytosol)
   Genes: 47715_._174_._peg_._1177
2. 2-formylbenzoate:NAD+ oxidoreductase, EC 1.2.1.78
   H2O + NAD + o-Formylbenzoic acid <-> NADH + 2 H+ + Phthalate  (cytosol)
   Genes: 47715_._174_._peg_._1177

Lysine degradation
1. 6-Amino-2-oxohexanoate cyclation
   2-Oxo-6-aminocaproate -> H2O + H+ + delta1-Piperideine-2-carboxylate  (cytosol)
2. N2-(D-1-carboxylethyl)-L-lysine:NADP+ oxidoreductase (L-lysine-forming), EC 1.5.1.16
   H2O + NADP + Lysopine <-> NADPH + Pyruvate + L-Lysine + H+  (cytosol)
   Genes: 47715_._174_._peg_._2892

Flavone and flavonol biosynthesis
1. S-Adenosyl-L-methionine:5,7,4'-trihydroxyflavone 4'-O-methyltransferase, EC 2.1.1.75
   S-Adenosyl-L-methionine + Apigenin <-> S-Adenosyl-homocysteine + H+ + Acacetin  (cytosol)
   Genes: 47715_._174_._peg_._1377

rubber biosynthesis
1. Farnesyl diphosphate:Isopentenyl diphosphate farnesyl cistransferase, EC 2.5.1.-
   Isopentenyldiphosphate + Farnesyldiphosphate -> PPi + H+ + trans,trans,cis-Geranylgeranyl diphosphate  (cytosol)
   Genes: 47715_._174_._peg_._1221 or 47715_._174_._peg_._3103

Nitrogen metabolism
1. nitrite:NADP+ oxidoreductase, EC 1.7.1.2, 1.7.1.3
   H2O + NADP + Nitrite <-> NADPH + H+ + Nitrate  (cytosol)
   Genes: 47715_._174_._peg_._2481

sophoraflavanone G biosynthesis
1. dimethylallyl-diphosphate:leachianone-G 2''-dimethylallyltransferase, EC 2.5.1.71
   DMAPP + Leachianone G <-> PPi + H+ + Sophoraflavanone G  (cytosol)
   Genes: 47715_._174_._peg_._598

glycerol degradation V
1. Phosphoenolpyruvate:glycerone phosphotransferase, EC 2.7.1.121
   Phosphoenolpyruvate + Glycerone <-> Pyruvate + Glycerone-phosphate  (cytosol)
   Genes: 47715_._174_._peg_._3212

heterolactic fermentation
1. rxn11040, EC 1.1.1.343, 1.1.1.44
   NAD + 6-Phospho-D-gluconate <-> NADH + CO2 + D-Ribulose5-phosphate  (cytosol)
   Genes: 47715_._174_._peg_._1956 or 47715_._174_._peg_._2272 or 47715_._174_._peg_._3011

ATP biosynthesis
1. F(1)-ATPase, EC 3.6.3.14, 7.1.2.2
   ADP [cytosol] + Phosphate [cytosol] + 4 H+ [extracellular] <-> H2O [cytosol] + ATP [cytosol] + 3 H+ [cytosol]
   Genes: (47715_._174_._peg_._1662 or 47715_._174_._peg_._553) and 47715_._174_._peg_._1664 and 47715_._174_._peg_._1665 and 47715_._174_._peg_._554 and 47715_._174_._peg_._555

D-Alanine metabolism
1. alanine racemase, EC 5.1.1.1
   L-Alanine <-> D-Alanine  (cytosol)
   Genes: 47715_._174_._peg_._2563 or 47715_._174_._peg_._70
2. D-AlanineD-Alanine ligase (ADP-forming), EC 6.3.2.4
   ATP + 2 D-Alanine -> ADP + Phosphate + H+ + Ala-Ala  (cytosol)

Lipopolysaccharide biosynthesis
1. CTP:3-deoxy-D-manno-octulosonate cytidylyltransferase, EC 2.7.7.38
   CTP + KDO -> PPi + H+ + CMP-KDO  (cytosol)
   Genes: 47715_._174_._peg_._3104

superpathway of methylglyoxal degradation
1. D-lactate dehydrogenase, EC 1.1.-.-, 1.1.2.4, 1.1.5.-
   D-Lactate + Ubiquinone-8 -> Pyruvate + Ubiquinol-8  (cytosol)
   Genes: 47715_._174_._peg_._2448 or 47715_._174_._peg_._2708

aerobic respiration I (cytochrome c)
1. dihydronicotinamide adenine dinucleotide-coenzyme Q reductase, EC 1.6.5.2, 1.6.5.3, 1.6.5.9
   NADH + H+ + Ubiquinone-8 -> NAD + Ubiquinol-8  (cytosol)
   Genes: 47715_._174_._peg_._2038

dibenzothiophene desulfurization
1. 2'-hydroxybiphenyl-2-sulfinate sulfohydrolase, EC 3.13.1.3
   H2O + 2'-Hydroxybiphenyl-2-sulfinate <-> Sulfite + 2-Biphenylol  (cytosol)
   Genes: 47715_._174_._peg_._2837

lactose degradation II
1. 3-Ketolactose galactohydrolase, EC 3.2.1.23
   H2O + 3-Ketolactose <-> beta-D-Glucose + 3-Keto-beta-D-galactose  (cytosol)
   Genes: 47715_._174_._peg_._687

Carotenoid biosynthesis
1. violaxanthin-neoxanthin isomerase (epoxide-opening), EC 5.3.99.9
   Violaxanthin <-> Neoxanthin  (cytosol)
   Genes: 47715_._174_._peg_._1515 or 47715_._174_._peg_._1516 or 47715_._174_._peg_._2292
2. violaxanthin-neoxanthin isomerase (epoxide-opening), EC 5.3.99.9
   9'-cis-Neoxanthin <-> 9-cis-Violaxanthin  (cytosol)
   Genes: 47715_._174_._peg_._1515 or 47715_._174_._peg_._1516 or 47715_._174_._peg_._2292

Cyanoamino acid metabolism
1. (Z)-phenylacetaldehyde-oxime hydro-lyase, EC 4.99.1.7
   (Z)-Phenylacetaldehyde oxime <-> H2O + Benzyl cyanide  (cytosol)
   Genes: 47715_._174_._peg_._2563

ophiobolin F biosynthesis
1. geranylgeranyl-diphosphate:isopentenyl-diphosphate transtransferase, EC 2.5.1.81
   Isopentenyldiphosphate + Geranylgeranyl diphosphate -> PPi + H+ + pendp  (cytosol)
   Genes: (47715_._174_._peg_._1366 or 47715_._174_._peg_._2411) or 47715_._174_._peg_._3447

Metabolism of xenobiotics by cytochrome P450
1. Trichloroethanol:NAD+ oxidoreductase, EC 1.1.1.1
   NADH + H+ + Chloral hydrate <-> H2O + NAD + Trichloroethanol  (cytosol)
   Genes: 47715_._174_._peg_._247 or 47715_._174_._peg_._2834

Glycosphingolipid biosynthesis - ganglio series
1. CMP-N-acetylneuraminate:alpha-N-acetylneuraminyl-2,3-beta-D-galactoside alpha-2,8-N-acetylneuraminyltransferase, EC 2.4.99.8
   CMP-N-acetylneuraminate + GM3 <-> CMP + H+ + GD3  (cytosol)
   Genes: 47715_._174_._peg_._386
2. D-Galactosyl-N-acetyl-D-galactosaminyl-(N-acetylneuraminyl)-D- galactosyl-D-glucosylceramide galactohydrolase, EC 3.2.1.23
   H2O + GM1 <-> Galactose + GM2  (cytosol)
   Genes: 47715_._174_._peg_._687

Benzoate degradation
1. 4-Carboxymuconolactone carboxy-lyase, EC 4.1.1.44
   H+ + 4-Carboxymuconolactone -> CO2 + 3-oxoadipate-enol-lactone  (cytosol)
   Genes: 47715_._174_._peg_._2259 or 47715_._174_._peg_._2260
2. 4-hydroxybenzoate,NADH:oxygen oxidoreductase (1-hydroxylating, decarboxylating), EC 1.14.13.64
   H2O + NAD + CO2 + Quinol -> NADH + O2 + 2 H+ + 4-Hydroxybenzoate  (cytosol)

long-chain fatty acid activation
1. acyl-coenzyme A ligase, EC 6.2.1.3
   ATP + CoA + ocdca -> PPi + AMP + H+ + strcoa  (cytosol)
   Genes: 47715_._174_._peg_._2880
2. acyl-coenzyme A ligase, EC 6.2.1.3
   ATP + CoA + Myristic acid -> PPi + AMP + H+ + Myristoyl-CoA  (cytosol)
   Genes: 47715_._174_._peg_._2880

vicianin bioactivation
1. rxn02604, EC 3.2.1.119
   Mandelonitrile + Vicianose <-> H2O + (R)-Vicianin  (cytosol)
   Genes: 47715_._174_._peg_._379

L-lysine biosynthesis V
1. rxn04658, EC 1.2.1.-
   NADPH + H+ + N2-Acetyl-L-aminoadipyl-delta-phosphate -> NADP + Phosphate + N2-Acetyl-L-aminoadipate semialdehyde  (cytosol)
   Genes: 47715_._174_._peg_._1177

superpathway of cytosolic glycolysis (plants), pyruvate dehydrogenase and TCA cycle
1. 2-Oxoglutarate dehydrogenase complex, EC 1.2.1.M9, 1.2.4.2, 1.8.1.4
   NAD + CoA + 2-Oxoglutarate <-> NADH + CO2 + Succinyl-CoA  (cytosol)
   Genes: 47715_._174_._peg_._1588

Drug metabolism - other enzymes
1. 5-fluorouridine monophosphate:diphosphate phospho-alpha-D-ribosyl-transferase, EC 2.4.2.10
   PRPP + 5-FU <-> PPi + 5-Fluorouridine monophosphate  (cytosol)
   Genes: 47715_._174_._peg_._1037 or 47715_._174_._peg_._2083
2. 5'-deoxy-5-fluorocytidine aminohydrolase, EC 3.5.4.5
   H2O + H+ + 5'-Deoxy-5-fluorocytidine <-> NH3 + Doxifluridine  (cytosol)
   Genes: 47715_._174_._peg_._2856

Styrene degradation
1. AMID5, EC 3.5.1.4
   H2O + Acrylamide -> NH3 + Acrylate  (cytosol)
   Genes: 47715_._174_._peg_._516

C5-Branched dibasic acid metabolism
1. methyloxaloacetate carboxy-lyase (2-oxobutanoate-forming), EC 4.1.1.3
   CO2 + 2-Oxobutyrate <-> H+ + Methyloxaloacetate  (cytosol)
   Genes: 47715_._174_._peg_._1650
2. (3S)-citramalyl-CoA hydro-lyase (itaconyl-CoA-forming), EC 4.2.1.56
   L-Citramalyl-CoA <-> H2O + Itaconyl-CoA  (cytosol)
   Genes: 47715_._174_._peg_._2197

Tyrosine metabolism
1. 4-Hydroxyphenylpyruvate:oxygen oxidoreductase (decarboxylating), EC 1.2.3.13
   O2 + 2 p-hydroxyphenylpyruvate <-> 2 CO2 + 2 4-Hydroxyphenylacetate  (cytosol)
   Genes: 47715_._174_._peg_._207 or 47715_._174_._peg_._3599 or 47715_._174_._peg_._963
2. 3,4-Dihydroxyphenylethyleneglycol:NAD+ oxidoreductase, EC 1.1.1.1
   NAD + 3,4-Dihydroxyphenylethyleneglycol <-> NADH + H+ + 3,4-Dihydroxymandelaldehyde  (cytosol)
   Genes: 47715_._174_._peg_._247 or 47715_._174_._peg_._2834

sedoheptulose bisphosphate bypass
1. ATP:Sedoheptulose 7-phosphate 1-phosphotransferase, EC 2.7.1.11
   ATP + Sedoheptulose7-phosphate <-> ADP + H+ + Sedoheptulose 1,7-bisphosphate  (cytosol)
   Genes: 47715_._174_._peg_._1705 or 47715_._174_._peg_._2382

pentose phosphate pathway (oxidative branch) I
1. D-glucose-6-phosphate:NADP+ 1-oxidoreductase, EC 1.1.1.363, 1.1.1.49
   NADP + D-glucose-6-phosphate <-> NADPH + H+ + 6-phospho-D-glucono-1-5-lactone  (cytosol)
   Genes: 47715_._174_._peg_._1468 or 47715_._174_._peg_._3222

2'-deoxymugineic acid phytosiderophore biosynthesis
1. S-adenosyl-L-methionine:S-adenosyl-L-methionine 3-amino-3-carboxypropyltransferase, EC 2.5.1.43
   3 S-Adenosyl-L-methionine <-> 4 H+ + 3 5-Methylthioadenosine + Nicotianamine  (cytosol)
   Genes: 47715_._174_._peg_._1161 or 47715_._174_._peg_._1634

superpathway of pentose and pentitol degradation
1. D-Arabinonate hydro-lyase, EC 4.2.1.5
   D-Arabinonate <-> H2O + 2-Dehydro-3-deoxy-D-xylonate  (cytosol)
   Genes: 47715_._174_._peg_._1517 or 47715_._174_._peg_._2770

superpathway of chorismate metabolism
1. 1,4-dihydroxy-2-naphthoate octaprenyltransferase, EC 2.5.1.74
   1-4-Dihydroxy-2-naphthoate + Farnesylfarnesylgeraniol -> CO2 + PPi + 2-Demethylmenaquinol 8  (cytosol)
2. S-adenosylmethione:2-demthylmenaquinole methyltransferase (menaquinone 8), EC 2.1.1.163
   S-Adenosyl-L-methionine + 2-Demethylmenaquinol 8 -> S-Adenosyl-homocysteine + H+ + Menaquinol 8  (cytosol)

glycine betaine biosynthesis IV (from glycine)
1. S-adenosyl-L-methionine:N,N-dimethylglycine N-methyltransferase, EC 2.1.1.-, 2.1.1.157, 2.1.1.161
   S-Adenosyl-homocysteine + H+ + BET -> S-Adenosyl-L-methionine + Dimethylglycine  (cytosol)
2. S-adenosyl-L-methionine:sarcosine N-methyltransferase, EC 2.1.1.-, 2.1.1.156, 2.1.1.157
   S-Adenosyl-homocysteine + H+ + Dimethylglycine -> S-Adenosyl-L-methionine + Sarcosine  (cytosol)

L-leucine degradation I
1. 4-methyl-2-oxopentanoate:NAD+ oxidoreductase (CoA-mehtylpropanoylating), EC 1.2.1.25
   NAD + CoA + 4MOP -> NADH + CO2 + Isovaleryl-CoA  (cytosol)

poly(ribitol phosphate) wall teichoic acid biosynthesis I (B. subtilis)
1. UDP-N-acetyl-D-mannosamine:N-acetyl-beta-D-glucosaminyldiphosphoundecaprenol beta-1,4-N-acetylmannosaminyltransferase, EC 2.4.1.187
   UDP-N-acetyl-D-mannosamine + Undecaprenyl diphospho N-acetyl-glucosamine -> UDP + N-Acetyl-beta-D-mannosaminyl-1,4-N-acetyl-D- glucosaminyldiphosphoundecaprenol  (cytosol)

L-isoleucine degradation I
1. (S)-3-methyl-2-oxopentanoate:NAD+ 2-oxidoreductase (CoA-methylbutanoylating), EC 1.2.1.-, 1.2.1.25
   NAD + CoA + 3MOP -> NADH + CO2 + 2-Methylbutyryl-CoA  (cytosol)

enterobacterial common antigen biosynthesis
1. UDP-N-acetyl-D-glucosamine:undecaprenyl-phosphate N-acetyl-D-glucosamine phosphotransferase, EC 2.7.8.33
   UDP-N-acetylglucosamine + Undecaprenylphosphate -> UMP + Undecaprenyl diphospho N-acetyl-glucosamine  (cytosol)